One carbon pool by folate in Lactobacillus iners DSM 13335
Subsystem of Lactobacillus iners DSM 13335 (Tjmoutinho/Lactobacillus), a genome-scale metabolic model of Lactobacillus iners DSM 13335. It holds 8 reactions and 5 genes.
The model file names no subsystems; reactions are grouped by the subsystem or pathway that their identifiers have in BiGG, VMH, KEGG or MetaCyc, so a group may be only a fragment of its pathway.

1. 5,10-methylenetetrahydrofolate:NADP+ oxidoreductase, EC 1.5.1.5
   NADP + 5-10-Methylenetetrahydrofolate <=> NADPH + 5-10-Methenyltetrahydrofolate  (cytosol)
   Genes: 525328_._13_._peg_._977 and 525328_._13_._peg_._977

2. 5,10-Methenyltetrahydrofolate 5-hydrolase(decyclizing), EC 3.5.4.9
   H2O + 5-10-Methenyltetrahydrofolate <=> H+ + 10-Formyltetrahydrofolate  (cytosol)
   Genes: 525328_._13_._peg_._226 or (525328_._13_._peg_._977 and 525328_._13_._peg_._977)

3. Formate:tetrahydrofolate ligase (ADP-forming), EC 6.3.4.3
   ATP + Formate + Tetrahydrofolate <=> ADP + Phosphate + 10-Formyltetrahydrofolate  (cytosol)
   Genes: 525328_._13_._peg_._226

4. 5-Formyltetrahydrofolate:L-glutamate N-formiminotransferase, EC 2.1.2.5
   L-Glutamate + 5-Formyltetrahydrofolate <=> H+ + Tetrahydrofolate + N-Formyl-L-glutamate  (cytosol)
   Genes: 525328_._13_._peg_._67

5. 5,6,7,8-Tetrahydrofolate:NADP+ oxidoreductase, EC 1.5.1.3
   NADP + Tetrahydrofolate <=> NADPH + H+ + Dihydrofolate  (cytosol)
   Genes: 525328_._13_._peg_._309

6. Dihydrofolate:NADP+ oxidoreductase, EC 1.5.1.3
   NADP + Dihydrofolate <=> NADPH + H+ + Folate  (cytosol)
   Genes: 525328_._13_._peg_._309

7. 5-Formyltetrahydrofolate cyclo-ligase (ADP-forming), EC 6.3.3.2
   ATP + 5-Formyltetrahydrofolate => ADP + Phosphate + 5-10-Methenyltetrahydrofolate  (cytosol)
   Genes: 525328_._13_._peg_._157

8. 5-methyltetrahydrofolate:NADP+ oxidoreductase, EC 1.5.1.20
   NADPH + H+ + 5-10-Methylenetetrahydrofolate => NADP + 5-Methyltetrahydrofolate  (cytosol)

Genes: 525328_._13_._peg_._977, 525328_._13_._peg_._67, 525328_._13_._peg_._226, 525328_._13_._peg_._157, 525328_._13_._peg_._309